modelKMX_Humantransferin (edkerk/pcSecYeastSpecies): Reactions with no subsystem (part 102 of 106)
Organism: an organism or community that the file does not name
17128 reactions and 738 genes.

16954. r_KLMA_30222_peptide_translation
   957 ATP + 1914 H2O + 957 GTP + 35 Val-tRNA(Val) + 24 Ile-tRNA(Ile) + 26 Leu-tRNA(Leu) + 7 Trp-tRNA(Trp) + 14 Met-tRNA(Met) + 3 Cys-tRNA(Cys) + 20 His-tRNA(His) + 18 Tyr-tRNA(Tyr) + 24 Ala-tRNA(Ala) + 32 Asn-tRNA(Asn) + 17 Gln-tRNA(Gln) + 21 Gly-tRNA(Gly) + 43 Lys-tRNA(Lys) + 18 Phe-tRNA(Phe) + 15 Pro-tRNA(Pro) + 37 Ser-tRNA(Ser) + 28 Thr-tRNA(Thr) + 34 Asp-tRNA(Asp) + 34 s_0428 + 28 s_0748 => 1914 H+ + 957 ADP + 1914 phosphate + 957 GDP + 35 tRNA(Val), cytoplasmic + 24 tRNA(Ile), cytoplasmic + 26 tRNA(Leu), cytoplasmic + 7 tRNA(Trp), cytoplasmic + 14 tRNA(Met), cytoplasmic + 3 tRNA(Cys), cytoplasmic + 20 tRNA(His), cytoplasmic + 18 tRNA(Tyr), cytoplasmic + 24 tRNA(Ala), cytoplasmic + 32 tRNA(Asn), cytoplasmic + 17 tRNA(Gln), cytoplasmic + 21 tRNA(Gly), cytoplasmic + 43 tRNA(Lys), cytoplasmic + 18 tRNA(Phe), cytoplasmic + 15 tRNA(Pro), cytoplasmic + 37 tRNA(Ser), cytoplasmic + 28 tRNA(Thr), cytoplasmic + 34 tRNA(Asp), cytoplasmic + 34 s_1583 + 28 s_1591 + KLMA 30222 peptide  (cytoplasm)

16955. r_KLMA_30229_peptide_translation
   1521 ATP + 3042 H2O + 1521 GTP + 46 Val-tRNA(Val) + 46 Ile-tRNA(Ile) + 65 Leu-tRNA(Leu) + 3 Trp-tRNA(Trp) + 17 Met-tRNA(Met) + Cys-tRNA(Cys) + 8 His-tRNA(His) + 9 Tyr-tRNA(Tyr) + 50 Ala-tRNA(Ala) + 28 Asn-tRNA(Asn) + 35 Gln-tRNA(Gln) + 46 Gly-tRNA(Gly) + 79 Lys-tRNA(Lys) + 24 Phe-tRNA(Phe) + 29 Pro-tRNA(Pro) + 58 Ser-tRNA(Ser) + 30 Thr-tRNA(Thr) + 56 Asp-tRNA(Asp) + 42 s_0428 + 88 s_0748 => 3042 H+ + 1521 ADP + 3042 phosphate + 1521 GDP + 46 tRNA(Val), cytoplasmic + 46 tRNA(Ile), cytoplasmic + 65 tRNA(Leu), cytoplasmic + 3 tRNA(Trp), cytoplasmic + 17 tRNA(Met), cytoplasmic + tRNA(Cys), cytoplasmic + 8 tRNA(His), cytoplasmic + 9 tRNA(Tyr), cytoplasmic + 50 tRNA(Ala), cytoplasmic + 28 tRNA(Asn), cytoplasmic + 35 tRNA(Gln), cytoplasmic + 46 tRNA(Gly), cytoplasmic + 79 tRNA(Lys), cytoplasmic + 24 tRNA(Phe), cytoplasmic + 29 tRNA(Pro), cytoplasmic + 58 tRNA(Ser), cytoplasmic + 30 tRNA(Thr), cytoplasmic + 56 tRNA(Asp), cytoplasmic + 42 s_1583 + 88 s_1591 + KLMA 30229 peptide  (cytoplasm)

16956. r_KLMA_30262_peptide_translation
   683 ATP + 1366 H2O + 683 GTP + 24 Val-tRNA(Val) + 24 Ile-tRNA(Ile) + 37 Leu-tRNA(Leu) + 5 Trp-tRNA(Trp) + 9 Met-tRNA(Met) + 5 Cys-tRNA(Cys) + 8 His-tRNA(His) + 22 Tyr-tRNA(Tyr) + 14 Ala-tRNA(Ala) + 14 Asn-tRNA(Asn) + 14 Gln-tRNA(Gln) + 16 Gly-tRNA(Gly) + 31 Lys-tRNA(Lys) + 13 Phe-tRNA(Phe) + 17 Pro-tRNA(Pro) + 17 Ser-tRNA(Ser) + 15 Thr-tRNA(Thr) + 24 Asp-tRNA(Asp) + 14 s_0428 + 18 s_0748 => 1366 H+ + 683 ADP + 1366 phosphate + 683 GDP + 24 tRNA(Val), cytoplasmic + 24 tRNA(Ile), cytoplasmic + 37 tRNA(Leu), cytoplasmic + 5 tRNA(Trp), cytoplasmic + 9 tRNA(Met), cytoplasmic + 5 tRNA(Cys), cytoplasmic + 8 tRNA(His), cytoplasmic + 22 tRNA(Tyr), cytoplasmic + 14 tRNA(Ala), cytoplasmic + 14 tRNA(Asn), cytoplasmic + 14 tRNA(Gln), cytoplasmic + 16 tRNA(Gly), cytoplasmic + 31 tRNA(Lys), cytoplasmic + 13 tRNA(Phe), cytoplasmic + 17 tRNA(Pro), cytoplasmic + 17 tRNA(Ser), cytoplasmic + 15 tRNA(Thr), cytoplasmic + 24 tRNA(Asp), cytoplasmic + 14 s_1583 + 18 s_1591 + KLMA 30262 peptide  (cytoplasm)

16957. r_KLMA_30264_peptide_translation
   777 ATP + 1554 H2O + 777 GTP + 41 Val-tRNA(Val) + 13 Ile-tRNA(Ile) + 22 Leu-tRNA(Leu) + 7 Trp-tRNA(Trp) + 7 Met-tRNA(Met) + Cys-tRNA(Cys) + 17 His-tRNA(His) + 13 Tyr-tRNA(Tyr) + 31 Ala-tRNA(Ala) + 7 Asn-tRNA(Asn) + 8 Gln-tRNA(Gln) + 31 Gly-tRNA(Gly) + 45 Lys-tRNA(Lys) + 15 Phe-tRNA(Phe) + 14 Pro-tRNA(Pro) + 21 Ser-tRNA(Ser) + 29 Thr-tRNA(Thr) + 17 Asp-tRNA(Asp) + 31 s_0428 + 18 s_0748 => 1554 H+ + 777 ADP + 1554 phosphate + 777 GDP + 41 tRNA(Val), cytoplasmic + 13 tRNA(Ile), cytoplasmic + 22 tRNA(Leu), cytoplasmic + 7 tRNA(Trp), cytoplasmic + 7 tRNA(Met), cytoplasmic + tRNA(Cys), cytoplasmic + 17 tRNA(His), cytoplasmic + 13 tRNA(Tyr), cytoplasmic + 31 tRNA(Ala), cytoplasmic + 7 tRNA(Asn), cytoplasmic + 8 tRNA(Gln), cytoplasmic + 31 tRNA(Gly), cytoplasmic + 45 tRNA(Lys), cytoplasmic + 15 tRNA(Phe), cytoplasmic + 14 tRNA(Pro), cytoplasmic + 21 tRNA(Ser), cytoplasmic + 29 tRNA(Thr), cytoplasmic + 17 tRNA(Asp), cytoplasmic + 31 s_1583 + 18 s_1591 + KLMA 30264 peptide  (cytoplasm)

16958. r_KLMA_30307_peptide_translation
   1177 ATP + 2354 H2O + 1177 GTP + 34 Val-tRNA(Val) + 53 Ile-tRNA(Ile) + 48 Leu-tRNA(Leu) + 2 Trp-tRNA(Trp) + 11 Met-tRNA(Met) + 7 Cys-tRNA(Cys) + 9 His-tRNA(His) + 7 Tyr-tRNA(Tyr) + 32 Ala-tRNA(Ala) + 25 Asn-tRNA(Asn) + 33 Gln-tRNA(Gln) + 27 Gly-tRNA(Gly) + 64 Lys-tRNA(Lys) + 22 Phe-tRNA(Phe) + 20 Pro-tRNA(Pro) + 51 Ser-tRNA(Ser) + 27 Thr-tRNA(Thr) + 41 Asp-tRNA(Asp) + 32 s_0428 + 43 s_0748 => 2354 H+ + 1177 ADP + 2354 phosphate + 1177 GDP + 34 tRNA(Val), cytoplasmic + 53 tRNA(Ile), cytoplasmic + 48 tRNA(Leu), cytoplasmic + 2 tRNA(Trp), cytoplasmic + 11 tRNA(Met), cytoplasmic + 7 tRNA(Cys), cytoplasmic + 9 tRNA(His), cytoplasmic + 7 tRNA(Tyr), cytoplasmic + 32 tRNA(Ala), cytoplasmic + 25 tRNA(Asn), cytoplasmic + 33 tRNA(Gln), cytoplasmic + 27 tRNA(Gly), cytoplasmic + 64 tRNA(Lys), cytoplasmic + 22 tRNA(Phe), cytoplasmic + 20 tRNA(Pro), cytoplasmic + 51 tRNA(Ser), cytoplasmic + 27 tRNA(Thr), cytoplasmic + 41 tRNA(Asp), cytoplasmic + 32 s_1583 + 43 s_1591 + KLMA 30307 peptide  (cytoplasm)

16959. r_KLMA_30382_peptide_translation
   921 ATP + 1842 H2O + 921 GTP + 12 Val-tRNA(Val) + 13 Ile-tRNA(Ile) + 11 Leu-tRNA(Leu) + 2 Trp-tRNA(Trp) + 5 Met-tRNA(Met) + Cys-tRNA(Cys) + 2 His-tRNA(His) + 10 Tyr-tRNA(Tyr) + 19 Ala-tRNA(Ala) + 10 Asn-tRNA(Asn) + 10 Gln-tRNA(Gln) + 45 Gly-tRNA(Gly) + 50 Lys-tRNA(Lys) + 15 Phe-tRNA(Phe) + 18 Pro-tRNA(Pro) + 92 Ser-tRNA(Ser) + 12 Thr-tRNA(Thr) + 48 Asp-tRNA(Asp) + 24 s_0428 + 61 s_0748 => 1842 H+ + 921 ADP + 1842 phosphate + 921 GDP + 12 tRNA(Val), cytoplasmic + 13 tRNA(Ile), cytoplasmic + 11 tRNA(Leu), cytoplasmic + 2 tRNA(Trp), cytoplasmic + 5 tRNA(Met), cytoplasmic + tRNA(Cys), cytoplasmic + 2 tRNA(His), cytoplasmic + 10 tRNA(Tyr), cytoplasmic + 19 tRNA(Ala), cytoplasmic + 10 tRNA(Asn), cytoplasmic + 10 tRNA(Gln), cytoplasmic + 45 tRNA(Gly), cytoplasmic + 50 tRNA(Lys), cytoplasmic + 15 tRNA(Phe), cytoplasmic + 18 tRNA(Pro), cytoplasmic + 92 tRNA(Ser), cytoplasmic + 12 tRNA(Thr), cytoplasmic + 48 tRNA(Asp), cytoplasmic + 24 s_1583 + 61 s_1591 + KLMA 30382 peptide  (cytoplasm)

16960. r_KLMA_30393_peptide_translation
   1571 ATP + 3142 H2O + 1571 GTP + 42 Val-tRNA(Val) + 50 Ile-tRNA(Ile) + 77 Leu-tRNA(Leu) + 7 Trp-tRNA(Trp) + 17 Met-tRNA(Met) + 3 Cys-tRNA(Cys) + 17 His-tRNA(His) + 13 Tyr-tRNA(Tyr) + 38 Ala-tRNA(Ala) + 45 Asn-tRNA(Asn) + 35 Gln-tRNA(Gln) + 43 Gly-tRNA(Gly) + 93 Lys-tRNA(Lys) + 24 Phe-tRNA(Phe) + 27 Pro-tRNA(Pro) + 48 Ser-tRNA(Ser) + 47 Thr-tRNA(Thr) + 59 Asp-tRNA(Asp) + 29 s_0428 + 71 s_0748 => 3142 H+ + 1571 ADP + 3142 phosphate + 1571 GDP + 42 tRNA(Val), cytoplasmic + 50 tRNA(Ile), cytoplasmic + 77 tRNA(Leu), cytoplasmic + 7 tRNA(Trp), cytoplasmic + 17 tRNA(Met), cytoplasmic + 3 tRNA(Cys), cytoplasmic + 17 tRNA(His), cytoplasmic + 13 tRNA(Tyr), cytoplasmic + 38 tRNA(Ala), cytoplasmic + 45 tRNA(Asn), cytoplasmic + 35 tRNA(Gln), cytoplasmic + 43 tRNA(Gly), cytoplasmic + 93 tRNA(Lys), cytoplasmic + 24 tRNA(Phe), cytoplasmic + 27 tRNA(Pro), cytoplasmic + 48 tRNA(Ser), cytoplasmic + 47 tRNA(Thr), cytoplasmic + 59 tRNA(Asp), cytoplasmic + 29 s_1583 + 71 s_1591 + KLMA 30393 peptide  (cytoplasm)

16961. r_KLMA_30457_peptide_translation
   1183 ATP + 2366 H2O + 1183 GTP + 41 Val-tRNA(Val) + 26 Ile-tRNA(Ile) + 53 Leu-tRNA(Leu) + 6 Trp-tRNA(Trp) + 24 Met-tRNA(Met) + 2 Cys-tRNA(Cys) + 7 His-tRNA(His) + 15 Tyr-tRNA(Tyr) + 33 Ala-tRNA(Ala) + 51 Asn-tRNA(Asn) + 50 Gln-tRNA(Gln) + 28 Gly-tRNA(Gly) + 26 Lys-tRNA(Lys) + 28 Phe-tRNA(Phe) + 37 Pro-tRNA(Pro) + 47 Ser-tRNA(Ser) + 44 Thr-tRNA(Thr) + 24 Asp-tRNA(Asp) + 28 s_0428 + 21 s_0748 => 2366 H+ + 1183 ADP + 2366 phosphate + 1183 GDP + 41 tRNA(Val), cytoplasmic + 26 tRNA(Ile), cytoplasmic + 53 tRNA(Leu), cytoplasmic + 6 tRNA(Trp), cytoplasmic + 24 tRNA(Met), cytoplasmic + 2 tRNA(Cys), cytoplasmic + 7 tRNA(His), cytoplasmic + 15 tRNA(Tyr), cytoplasmic + 33 tRNA(Ala), cytoplasmic + 51 tRNA(Asn), cytoplasmic + 50 tRNA(Gln), cytoplasmic + 28 tRNA(Gly), cytoplasmic + 26 tRNA(Lys), cytoplasmic + 28 tRNA(Phe), cytoplasmic + 37 tRNA(Pro), cytoplasmic + 47 tRNA(Ser), cytoplasmic + 44 tRNA(Thr), cytoplasmic + 24 tRNA(Asp), cytoplasmic + 28 s_1583 + 21 s_1591 + KLMA 30457 peptide  (cytoplasm)

16962. r_KLMA_30466_peptide_translation
   877 ATP + 1754 H2O + 877 GTP + 21 Val-tRNA(Val) + 35 Ile-tRNA(Ile) + 35 Leu-tRNA(Leu) + 16 Met-tRNA(Met) + 2 Cys-tRNA(Cys) + 4 His-tRNA(His) + 10 Tyr-tRNA(Tyr) + 36 Ala-tRNA(Ala) + 13 Asn-tRNA(Asn) + 16 Gln-tRNA(Gln) + 35 Gly-tRNA(Gly) + 32 Lys-tRNA(Lys) + 16 Phe-tRNA(Phe) + 20 Pro-tRNA(Pro) + 18 Ser-tRNA(Ser) + 25 Thr-tRNA(Thr) + 26 Asp-tRNA(Asp) + 31 s_0428 + 47 s_0748 => 1754 H+ + 877 ADP + 1754 phosphate + 877 GDP + 21 tRNA(Val), cytoplasmic + 35 tRNA(Ile), cytoplasmic + 35 tRNA(Leu), cytoplasmic + 16 tRNA(Met), cytoplasmic + 2 tRNA(Cys), cytoplasmic + 4 tRNA(His), cytoplasmic + 10 tRNA(Tyr), cytoplasmic + 36 tRNA(Ala), cytoplasmic + 13 tRNA(Asn), cytoplasmic + 16 tRNA(Gln), cytoplasmic + 35 tRNA(Gly), cytoplasmic + 32 tRNA(Lys), cytoplasmic + 16 tRNA(Phe), cytoplasmic + 20 tRNA(Pro), cytoplasmic + 18 tRNA(Ser), cytoplasmic + 25 tRNA(Thr), cytoplasmic + 26 tRNA(Asp), cytoplasmic + 31 s_1583 + 47 s_1591 + KLMA 30466 peptide  (cytoplasm)

16963. r_KLMA_30469_peptide_translation
   673 ATP + 1346 H2O + 673 GTP + 27 Val-tRNA(Val) + 23 Ile-tRNA(Ile) + 36 Leu-tRNA(Leu) + 2 Trp-tRNA(Trp) + 9 Met-tRNA(Met) + 3 Cys-tRNA(Cys) + 9 His-tRNA(His) + 7 Tyr-tRNA(Tyr) + 17 Ala-tRNA(Ala) + 31 Asn-tRNA(Asn) + 12 Gln-tRNA(Gln) + 16 Gly-tRNA(Gly) + 30 Lys-tRNA(Lys) + 8 Phe-tRNA(Phe) + 12 Pro-tRNA(Pro) + 19 Ser-tRNA(Ser) + 18 Thr-tRNA(Thr) + 23 Asp-tRNA(Asp) + 7 s_0428 + 27 s_0748 => 1346 H+ + 673 ADP + 1346 phosphate + 673 GDP + 27 tRNA(Val), cytoplasmic + 23 tRNA(Ile), cytoplasmic + 36 tRNA(Leu), cytoplasmic + 2 tRNA(Trp), cytoplasmic + 9 tRNA(Met), cytoplasmic + 3 tRNA(Cys), cytoplasmic + 9 tRNA(His), cytoplasmic + 7 tRNA(Tyr), cytoplasmic + 17 tRNA(Ala), cytoplasmic + 31 tRNA(Asn), cytoplasmic + 12 tRNA(Gln), cytoplasmic + 16 tRNA(Gly), cytoplasmic + 30 tRNA(Lys), cytoplasmic + 8 tRNA(Phe), cytoplasmic + 12 tRNA(Pro), cytoplasmic + 19 tRNA(Ser), cytoplasmic + 18 tRNA(Thr), cytoplasmic + 23 tRNA(Asp), cytoplasmic + 7 s_1583 + 27 s_1591 + KLMA 30469 peptide  (cytoplasm)

16964. r_KLMA_30478_peptide_translation
   1871 ATP + 3742 H2O + 1871 GTP + 56 Val-tRNA(Val) + 64 Ile-tRNA(Ile) + 107 Leu-tRNA(Leu) + 5 Trp-tRNA(Trp) + 17 Met-tRNA(Met) + 8 Cys-tRNA(Cys) + 15 His-tRNA(His) + 35 Tyr-tRNA(Tyr) + 80 Ala-tRNA(Ala) + 41 Asn-tRNA(Asn) + 40 Gln-tRNA(Gln) + 57 Gly-tRNA(Gly) + 72 Lys-tRNA(Lys) + 36 Phe-tRNA(Phe) + 27 Pro-tRNA(Pro) + 77 Ser-tRNA(Ser) + 54 Thr-tRNA(Thr) + 57 Asp-tRNA(Asp) + 27 s_0428 + 60 s_0748 => 3742 H+ + 1871 ADP + 3742 phosphate + 1871 GDP + 56 tRNA(Val), cytoplasmic + 64 tRNA(Ile), cytoplasmic + 107 tRNA(Leu), cytoplasmic + 5 tRNA(Trp), cytoplasmic + 17 tRNA(Met), cytoplasmic + 8 tRNA(Cys), cytoplasmic + 15 tRNA(His), cytoplasmic + 35 tRNA(Tyr), cytoplasmic + 80 tRNA(Ala), cytoplasmic + 41 tRNA(Asn), cytoplasmic + 40 tRNA(Gln), cytoplasmic + 57 tRNA(Gly), cytoplasmic + 72 tRNA(Lys), cytoplasmic + 36 tRNA(Phe), cytoplasmic + 27 tRNA(Pro), cytoplasmic + 77 tRNA(Ser), cytoplasmic + 54 tRNA(Thr), cytoplasmic + 57 tRNA(Asp), cytoplasmic + 27 s_1583 + 60 s_1591 + KLMA 30478 peptide  (cytoplasm)

16965. r_KLMA_30479_peptide_translation
   1119 ATP + 2238 H2O + 1119 GTP + 33 Val-tRNA(Val) + 19 Ile-tRNA(Ile) + 59 Leu-tRNA(Leu) + 6 Trp-tRNA(Trp) + 8 Met-tRNA(Met) + 18 His-tRNA(His) + 20 Tyr-tRNA(Tyr) + 39 Ala-tRNA(Ala) + 30 Asn-tRNA(Asn) + 30 Gln-tRNA(Gln) + 35 Gly-tRNA(Gly) + 52 Lys-tRNA(Lys) + 15 Phe-tRNA(Phe) + 21 Pro-tRNA(Pro) + 32 Ser-tRNA(Ser) + 37 Thr-tRNA(Thr) + 28 Asp-tRNA(Asp) + 35 s_0428 + 42 s_0748 => 2238 H+ + 1119 ADP + 2238 phosphate + 1119 GDP + 33 tRNA(Val), cytoplasmic + 19 tRNA(Ile), cytoplasmic + 59 tRNA(Leu), cytoplasmic + 6 tRNA(Trp), cytoplasmic + 8 tRNA(Met), cytoplasmic + 18 tRNA(His), cytoplasmic + 20 tRNA(Tyr), cytoplasmic + 39 tRNA(Ala), cytoplasmic + 30 tRNA(Asn), cytoplasmic + 30 tRNA(Gln), cytoplasmic + 35 tRNA(Gly), cytoplasmic + 52 tRNA(Lys), cytoplasmic + 15 tRNA(Phe), cytoplasmic + 21 tRNA(Pro), cytoplasmic + 32 tRNA(Ser), cytoplasmic + 37 tRNA(Thr), cytoplasmic + 28 tRNA(Asp), cytoplasmic + 35 s_1583 + 42 s_1591 + KLMA 30479 peptide  (cytoplasm)

16966. r_KLMA_30493_peptide_translation
   1829 ATP + 3658 H2O + 1829 GTP + 56 Val-tRNA(Val) + 62 Ile-tRNA(Ile) + 85 Leu-tRNA(Leu) + 14 Trp-tRNA(Trp) + 8 Met-tRNA(Met) + 8 Cys-tRNA(Cys) + 19 His-tRNA(His) + 25 Tyr-tRNA(Tyr) + 64 Ala-tRNA(Ala) + 58 Asn-tRNA(Asn) + 31 Gln-tRNA(Gln) + 56 Gly-tRNA(Gly) + 43 Lys-tRNA(Lys) + 56 Phe-tRNA(Phe) + 23 Pro-tRNA(Pro) + 84 Ser-tRNA(Ser) + 51 Thr-tRNA(Thr) + 68 Asp-tRNA(Asp) + 44 s_0428 + 59 s_0748 => 3658 H+ + 1829 ADP + 3658 phosphate + 1829 GDP + 56 tRNA(Val), cytoplasmic + 62 tRNA(Ile), cytoplasmic + 85 tRNA(Leu), cytoplasmic + 14 tRNA(Trp), cytoplasmic + 8 tRNA(Met), cytoplasmic + 8 tRNA(Cys), cytoplasmic + 19 tRNA(His), cytoplasmic + 25 tRNA(Tyr), cytoplasmic + 64 tRNA(Ala), cytoplasmic + 58 tRNA(Asn), cytoplasmic + 31 tRNA(Gln), cytoplasmic + 56 tRNA(Gly), cytoplasmic + 43 tRNA(Lys), cytoplasmic + 56 tRNA(Phe), cytoplasmic + 23 tRNA(Pro), cytoplasmic + 84 tRNA(Ser), cytoplasmic + 51 tRNA(Thr), cytoplasmic + 68 tRNA(Asp), cytoplasmic + 44 s_1583 + 59 s_1591 + KLMA 30493 peptide  (cytoplasm)

16967. r_KLMA_30507_peptide_translation
   391 ATP + 782 H2O + 391 GTP + 12 Val-tRNA(Val) + 5 Ile-tRNA(Ile) + 16 Leu-tRNA(Leu) + 6 Met-tRNA(Met) + 2 His-tRNA(His) + Tyr-tRNA(Tyr) + 18 Ala-tRNA(Ala) + 12 Asn-tRNA(Asn) + 10 Gln-tRNA(Gln) + 7 Gly-tRNA(Gly) + 26 Lys-tRNA(Lys) + 5 Phe-tRNA(Phe) + 7 Pro-tRNA(Pro) + 15 Ser-tRNA(Ser) + 9 Thr-tRNA(Thr) + 8 Asp-tRNA(Asp) + 16 s_0428 + 20 s_0748 => 782 H+ + 391 ADP + 782 phosphate + 391 GDP + 12 tRNA(Val), cytoplasmic + 5 tRNA(Ile), cytoplasmic + 16 tRNA(Leu), cytoplasmic + 6 tRNA(Met), cytoplasmic + 2 tRNA(His), cytoplasmic + tRNA(Tyr), cytoplasmic + 18 tRNA(Ala), cytoplasmic + 12 tRNA(Asn), cytoplasmic + 10 tRNA(Gln), cytoplasmic + 7 tRNA(Gly), cytoplasmic + 26 tRNA(Lys), cytoplasmic + 5 tRNA(Phe), cytoplasmic + 7 tRNA(Pro), cytoplasmic + 15 tRNA(Ser), cytoplasmic + 9 tRNA(Thr), cytoplasmic + 8 tRNA(Asp), cytoplasmic + 16 s_1583 + 20 s_1591 + KLMA 30507 peptide  (cytoplasm)

16968. r_KLMA_30511_peptide_translation
   1035 ATP + 2070 H2O + 1035 GTP + 40 Val-tRNA(Val) + 25 Ile-tRNA(Ile) + 43 Leu-tRNA(Leu) + 2 Trp-tRNA(Trp) + 6 Met-tRNA(Met) + 4 Cys-tRNA(Cys) + 9 His-tRNA(His) + 11 Tyr-tRNA(Tyr) + 29 Ala-tRNA(Ala) + 21 Asn-tRNA(Asn) + 18 Gln-tRNA(Gln) + 28 Gly-tRNA(Gly) + 78 Lys-tRNA(Lys) + 18 Phe-tRNA(Phe) + 22 Pro-tRNA(Pro) + 35 Ser-tRNA(Ser) + 33 Thr-tRNA(Thr) + 35 Asp-tRNA(Asp) + 18 s_0428 + 42 s_0748 => 2070 H+ + 1035 ADP + 2070 phosphate + 1035 GDP + 40 tRNA(Val), cytoplasmic + 25 tRNA(Ile), cytoplasmic + 43 tRNA(Leu), cytoplasmic + 2 tRNA(Trp), cytoplasmic + 6 tRNA(Met), cytoplasmic + 4 tRNA(Cys), cytoplasmic + 9 tRNA(His), cytoplasmic + 11 tRNA(Tyr), cytoplasmic + 29 tRNA(Ala), cytoplasmic + 21 tRNA(Asn), cytoplasmic + 18 tRNA(Gln), cytoplasmic + 28 tRNA(Gly), cytoplasmic + 78 tRNA(Lys), cytoplasmic + 18 tRNA(Phe), cytoplasmic + 22 tRNA(Pro), cytoplasmic + 35 tRNA(Ser), cytoplasmic + 33 tRNA(Thr), cytoplasmic + 35 tRNA(Asp), cytoplasmic + 18 s_1583 + 42 s_1591 + KLMA 30511 peptide  (cytoplasm)

16969. r_KLMA_30548_peptide_translation
   977 ATP + 1954 H2O + 977 GTP + 27 Val-tRNA(Val) + 34 Ile-tRNA(Ile) + 52 Leu-tRNA(Leu) + Trp-tRNA(Trp) + 15 Met-tRNA(Met) + 5 Cys-tRNA(Cys) + 6 His-tRNA(His) + 9 Tyr-tRNA(Tyr) + 38 Ala-tRNA(Ala) + 24 Asn-tRNA(Asn) + 20 Gln-tRNA(Gln) + 28 Gly-tRNA(Gly) + 41 Lys-tRNA(Lys) + 14 Phe-tRNA(Phe) + 17 Pro-tRNA(Pro) + 32 Ser-tRNA(Ser) + 28 Thr-tRNA(Thr) + 32 Asp-tRNA(Asp) + 33 s_0428 + 32 s_0748 => 1954 H+ + 977 ADP + 1954 phosphate + 977 GDP + 27 tRNA(Val), cytoplasmic + 34 tRNA(Ile), cytoplasmic + 52 tRNA(Leu), cytoplasmic + tRNA(Trp), cytoplasmic + 15 tRNA(Met), cytoplasmic + 5 tRNA(Cys), cytoplasmic + 6 tRNA(His), cytoplasmic + 9 tRNA(Tyr), cytoplasmic + 38 tRNA(Ala), cytoplasmic + 24 tRNA(Asn), cytoplasmic + 20 tRNA(Gln), cytoplasmic + 28 tRNA(Gly), cytoplasmic + 41 tRNA(Lys), cytoplasmic + 14 tRNA(Phe), cytoplasmic + 17 tRNA(Pro), cytoplasmic + 32 tRNA(Ser), cytoplasmic + 28 tRNA(Thr), cytoplasmic + 32 tRNA(Asp), cytoplasmic + 33 s_1583 + 32 s_1591 + KLMA 30548 peptide  (cytoplasm)

16970. r_KLMA_30549_peptide_translation
   949 ATP + 1898 H2O + 949 GTP + 26 Val-tRNA(Val) + 29 Ile-tRNA(Ile) + 38 Leu-tRNA(Leu) + 10 Met-tRNA(Met) + 2 Cys-tRNA(Cys) + 18 His-tRNA(His) + 6 Tyr-tRNA(Tyr) + 28 Ala-tRNA(Ala) + 24 Asn-tRNA(Asn) + 22 Gln-tRNA(Gln) + 18 Gly-tRNA(Gly) + 60 Lys-tRNA(Lys) + 12 Phe-tRNA(Phe) + 21 Pro-tRNA(Pro) + 43 Ser-tRNA(Ser) + 15 Thr-tRNA(Thr) + 34 Asp-tRNA(Asp) + 25 s_0428 + 43 s_0748 => 1898 H+ + 949 ADP + 1898 phosphate + 949 GDP + 26 tRNA(Val), cytoplasmic + 29 tRNA(Ile), cytoplasmic + 38 tRNA(Leu), cytoplasmic + 10 tRNA(Met), cytoplasmic + 2 tRNA(Cys), cytoplasmic + 18 tRNA(His), cytoplasmic + 6 tRNA(Tyr), cytoplasmic + 28 tRNA(Ala), cytoplasmic + 24 tRNA(Asn), cytoplasmic + 22 tRNA(Gln), cytoplasmic + 18 tRNA(Gly), cytoplasmic + 60 tRNA(Lys), cytoplasmic + 12 tRNA(Phe), cytoplasmic + 21 tRNA(Pro), cytoplasmic + 43 tRNA(Ser), cytoplasmic + 15 tRNA(Thr), cytoplasmic + 34 tRNA(Asp), cytoplasmic + 25 s_1583 + 43 s_1591 + KLMA 30549 peptide  (cytoplasm)

16971. r_KLMA_30594_peptide_translation
   541 ATP + 1082 H2O + 541 GTP + 19 Val-tRNA(Val) + 12 Ile-tRNA(Ile) + 20 Leu-tRNA(Leu) + 3 Trp-tRNA(Trp) + 4 Met-tRNA(Met) + 5 Cys-tRNA(Cys) + 6 His-tRNA(His) + 10 Tyr-tRNA(Tyr) + 24 Ala-tRNA(Ala) + 8 Asn-tRNA(Asn) + 5 Gln-tRNA(Gln) + 22 Gly-tRNA(Gly) + 25 Lys-tRNA(Lys) + 9 Phe-tRNA(Phe) + 9 Pro-tRNA(Pro) + 21 Ser-tRNA(Ser) + 10 Thr-tRNA(Thr) + 22 Asp-tRNA(Asp) + 10 s_0428 + 26 s_0748 => 1082 H+ + 541 ADP + 1082 phosphate + 541 GDP + 19 tRNA(Val), cytoplasmic + 12 tRNA(Ile), cytoplasmic + 20 tRNA(Leu), cytoplasmic + 3 tRNA(Trp), cytoplasmic + 4 tRNA(Met), cytoplasmic + 5 tRNA(Cys), cytoplasmic + 6 tRNA(His), cytoplasmic + 10 tRNA(Tyr), cytoplasmic + 24 tRNA(Ala), cytoplasmic + 8 tRNA(Asn), cytoplasmic + 5 tRNA(Gln), cytoplasmic + 22 tRNA(Gly), cytoplasmic + 25 tRNA(Lys), cytoplasmic + 9 tRNA(Phe), cytoplasmic + 9 tRNA(Pro), cytoplasmic + 21 tRNA(Ser), cytoplasmic + 10 tRNA(Thr), cytoplasmic + 22 tRNA(Asp), cytoplasmic + 10 s_1583 + 26 s_1591 + KLMA 30594 peptide  (cytoplasm)

16972. r_KLMA_30649_peptide_translation
   573 ATP + 1146 H2O + 573 GTP + 20 Val-tRNA(Val) + 19 Ile-tRNA(Ile) + 25 Leu-tRNA(Leu) + 3 Trp-tRNA(Trp) + 7 Met-tRNA(Met) + 4 Cys-tRNA(Cys) + 10 His-tRNA(His) + 8 Tyr-tRNA(Tyr) + 25 Ala-tRNA(Ala) + 11 Asn-tRNA(Asn) + 16 Gln-tRNA(Gln) + 25 Gly-tRNA(Gly) + 21 Lys-tRNA(Lys) + 6 Phe-tRNA(Phe) + 9 Pro-tRNA(Pro) + 23 Ser-tRNA(Ser) + 17 Thr-tRNA(Thr) + 17 Asp-tRNA(Asp) + 8 s_0428 + 12 s_0748 => 1146 H+ + 573 ADP + 1146 phosphate + 573 GDP + 20 tRNA(Val), cytoplasmic + 19 tRNA(Ile), cytoplasmic + 25 tRNA(Leu), cytoplasmic + 3 tRNA(Trp), cytoplasmic + 7 tRNA(Met), cytoplasmic + 4 tRNA(Cys), cytoplasmic + 10 tRNA(His), cytoplasmic + 8 tRNA(Tyr), cytoplasmic + 25 tRNA(Ala), cytoplasmic + 11 tRNA(Asn), cytoplasmic + 16 tRNA(Gln), cytoplasmic + 25 tRNA(Gly), cytoplasmic + 21 tRNA(Lys), cytoplasmic + 6 tRNA(Phe), cytoplasmic + 9 tRNA(Pro), cytoplasmic + 23 tRNA(Ser), cytoplasmic + 17 tRNA(Thr), cytoplasmic + 17 tRNA(Asp), cytoplasmic + 8 s_1583 + 12 s_1591 + KLMA 30649 peptide  (cytoplasm)

16973. r_KLMA_30656_peptide_translation
   509 ATP + 1018 H2O + 509 GTP + 9 Val-tRNA(Val) + 7 Ile-tRNA(Ile) + 15 Leu-tRNA(Leu) + Trp-tRNA(Trp) + 3 Met-tRNA(Met) + 2 His-tRNA(His) + 8 Tyr-tRNA(Tyr) + 18 Ala-tRNA(Ala) + 14 Asn-tRNA(Asn) + 12 Gln-tRNA(Gln) + 10 Gly-tRNA(Gly) + 46 Lys-tRNA(Lys) + 10 Phe-tRNA(Phe) + 4 Pro-tRNA(Pro) + 16 Ser-tRNA(Ser) + 12 Thr-tRNA(Thr) + 18 Asp-tRNA(Asp) + 15 s_0428 + 34 s_0748 => 1018 H+ + 509 ADP + 1018 phosphate + 509 GDP + 9 tRNA(Val), cytoplasmic + 7 tRNA(Ile), cytoplasmic + 15 tRNA(Leu), cytoplasmic + tRNA(Trp), cytoplasmic + 3 tRNA(Met), cytoplasmic + 2 tRNA(His), cytoplasmic + 8 tRNA(Tyr), cytoplasmic + 18 tRNA(Ala), cytoplasmic + 14 tRNA(Asn), cytoplasmic + 12 tRNA(Gln), cytoplasmic + 10 tRNA(Gly), cytoplasmic + 46 tRNA(Lys), cytoplasmic + 10 tRNA(Phe), cytoplasmic + 4 tRNA(Pro), cytoplasmic + 16 tRNA(Ser), cytoplasmic + 12 tRNA(Thr), cytoplasmic + 18 tRNA(Asp), cytoplasmic + 15 s_1583 + 34 s_1591 + KLMA 30656 peptide  (cytoplasm)

16974. r_KLMA_30664_peptide_translation
   333 ATP + 666 H2O + 333 GTP + 13 Val-tRNA(Val) + 14 Ile-tRNA(Ile) + 12 Leu-tRNA(Leu) + 3 Met-tRNA(Met) + Cys-tRNA(Cys) + 2 His-tRNA(His) + 3 Tyr-tRNA(Tyr) + 16 Ala-tRNA(Ala) + 9 Asn-tRNA(Asn) + 6 Gln-tRNA(Gln) + 12 Gly-tRNA(Gly) + 20 Lys-tRNA(Lys) + 3 Phe-tRNA(Phe) + 11 Pro-tRNA(Pro) + 10 Ser-tRNA(Ser) + 6 Thr-tRNA(Thr) + 7 Asp-tRNA(Asp) + 6 s_0428 + 12 s_0748 => 666 H+ + 333 ADP + 666 phosphate + 333 GDP + 13 tRNA(Val), cytoplasmic + 14 tRNA(Ile), cytoplasmic + 12 tRNA(Leu), cytoplasmic + 3 tRNA(Met), cytoplasmic + tRNA(Cys), cytoplasmic + 2 tRNA(His), cytoplasmic + 3 tRNA(Tyr), cytoplasmic + 16 tRNA(Ala), cytoplasmic + 9 tRNA(Asn), cytoplasmic + 6 tRNA(Gln), cytoplasmic + 12 tRNA(Gly), cytoplasmic + 20 tRNA(Lys), cytoplasmic + 3 tRNA(Phe), cytoplasmic + 11 tRNA(Pro), cytoplasmic + 10 tRNA(Ser), cytoplasmic + 6 tRNA(Thr), cytoplasmic + 7 tRNA(Asp), cytoplasmic + 6 s_1583 + 12 s_1591 + KLMA 30664 peptide  (cytoplasm)

16975. r_KLMA_30712_peptide_translation
   269 ATP + 538 H2O + 269 GTP + 5 Val-tRNA(Val) + 9 Ile-tRNA(Ile) + 14 Leu-tRNA(Leu) + 2 Met-tRNA(Met) + 5 Cys-tRNA(Cys) + 2 His-tRNA(His) + 4 Tyr-tRNA(Tyr) + 6 Ala-tRNA(Ala) + 5 Asn-tRNA(Asn) + 6 Gln-tRNA(Gln) + 9 Gly-tRNA(Gly) + 17 Lys-tRNA(Lys) + Phe-tRNA(Phe) + 6 Pro-tRNA(Pro) + 9 Ser-tRNA(Ser) + 10 Thr-tRNA(Thr) + 7 Asp-tRNA(Asp) + 10 s_0428 + 7 s_0748 => 538 H+ + 269 ADP + 538 phosphate + 269 GDP + 5 tRNA(Val), cytoplasmic + 9 tRNA(Ile), cytoplasmic + 14 tRNA(Leu), cytoplasmic + 2 tRNA(Met), cytoplasmic + 5 tRNA(Cys), cytoplasmic + 2 tRNA(His), cytoplasmic + 4 tRNA(Tyr), cytoplasmic + 6 tRNA(Ala), cytoplasmic + 5 tRNA(Asn), cytoplasmic + 6 tRNA(Gln), cytoplasmic + 9 tRNA(Gly), cytoplasmic + 17 tRNA(Lys), cytoplasmic + tRNA(Phe), cytoplasmic + 6 tRNA(Pro), cytoplasmic + 9 tRNA(Ser), cytoplasmic + 10 tRNA(Thr), cytoplasmic + 7 tRNA(Asp), cytoplasmic + 10 s_1583 + 7 s_1591 + KLMA 30712 peptide  (cytoplasm)

16976. r_KLMA_40011_peptide_translation
   609 ATP + 1218 H2O + 609 GTP + 14 Val-tRNA(Val) + 14 Ile-tRNA(Ile) + 19 Leu-tRNA(Leu) + 2 Trp-tRNA(Trp) + 8 Met-tRNA(Met) + Cys-tRNA(Cys) + 5 His-tRNA(His) + 5 Tyr-tRNA(Tyr) + 22 Ala-tRNA(Ala) + 14 Asn-tRNA(Asn) + 22 Gln-tRNA(Gln) + 13 Gly-tRNA(Gly) + 41 Lys-tRNA(Lys) + 9 Phe-tRNA(Phe) + 7 Pro-tRNA(Pro) + 26 Ser-tRNA(Ser) + 10 Thr-tRNA(Thr) + 26 Asp-tRNA(Asp) + 16 s_0428 + 30 s_0748 => 1218 H+ + 609 ADP + 1218 phosphate + 609 GDP + 14 tRNA(Val), cytoplasmic + 14 tRNA(Ile), cytoplasmic + 19 tRNA(Leu), cytoplasmic + 2 tRNA(Trp), cytoplasmic + 8 tRNA(Met), cytoplasmic + tRNA(Cys), cytoplasmic + 5 tRNA(His), cytoplasmic + 5 tRNA(Tyr), cytoplasmic + 22 tRNA(Ala), cytoplasmic + 14 tRNA(Asn), cytoplasmic + 22 tRNA(Gln), cytoplasmic + 13 tRNA(Gly), cytoplasmic + 41 tRNA(Lys), cytoplasmic + 9 tRNA(Phe), cytoplasmic + 7 tRNA(Pro), cytoplasmic + 26 tRNA(Ser), cytoplasmic + 10 tRNA(Thr), cytoplasmic + 26 tRNA(Asp), cytoplasmic + 16 s_1583 + 30 s_1591 + KLMA 40011 peptide  (cytoplasm)

16977. r_KLMA_40012_peptide_translation
   1035 ATP + 2070 H2O + 1035 GTP + 30 Val-tRNA(Val) + 29 Ile-tRNA(Ile) + 39 Leu-tRNA(Leu) + 8 Trp-tRNA(Trp) + 9 Met-tRNA(Met) + 5 Cys-tRNA(Cys) + 11 His-tRNA(His) + 11 Tyr-tRNA(Tyr) + 24 Ala-tRNA(Ala) + 18 Asn-tRNA(Asn) + 21 Gln-tRNA(Gln) + 31 Gly-tRNA(Gly) + 59 Lys-tRNA(Lys) + 18 Phe-tRNA(Phe) + 26 Pro-tRNA(Pro) + 36 Ser-tRNA(Ser) + 27 Thr-tRNA(Thr) + 35 Asp-tRNA(Asp) + 35 s_0428 + 45 s_0748 => 2070 H+ + 1035 ADP + 2070 phosphate + 1035 GDP + 30 tRNA(Val), cytoplasmic + 29 tRNA(Ile), cytoplasmic + 39 tRNA(Leu), cytoplasmic + 8 tRNA(Trp), cytoplasmic + 9 tRNA(Met), cytoplasmic + 5 tRNA(Cys), cytoplasmic + 11 tRNA(His), cytoplasmic + 11 tRNA(Tyr), cytoplasmic + 24 tRNA(Ala), cytoplasmic + 18 tRNA(Asn), cytoplasmic + 21 tRNA(Gln), cytoplasmic + 31 tRNA(Gly), cytoplasmic + 59 tRNA(Lys), cytoplasmic + 18 tRNA(Phe), cytoplasmic + 26 tRNA(Pro), cytoplasmic + 36 tRNA(Ser), cytoplasmic + 27 tRNA(Thr), cytoplasmic + 35 tRNA(Asp), cytoplasmic + 35 s_1583 + 45 s_1591 + KLMA 40012 peptide  (cytoplasm)

16978. r_KLMA_40039_peptide_translation
   159 ATP + 318 H2O + 159 GTP + 4 Val-tRNA(Val) + 5 Ile-tRNA(Ile) + 10 Leu-tRNA(Leu) + 2 Met-tRNA(Met) + 2 Tyr-tRNA(Tyr) + 7 Ala-tRNA(Ala) + 7 Asn-tRNA(Asn) + 3 Gln-tRNA(Gln) + 2 Gly-tRNA(Gly) + 13 Lys-tRNA(Lys) + 4 Phe-tRNA(Phe) + 2 Pro-tRNA(Pro) + 3 Ser-tRNA(Ser) + 4 Thr-tRNA(Thr) + 3 Asp-tRNA(Asp) + 5 s_0428 + 3 s_0748 => 318 H+ + 159 ADP + 318 phosphate + 159 GDP + 4 tRNA(Val), cytoplasmic + 5 tRNA(Ile), cytoplasmic + 10 tRNA(Leu), cytoplasmic + 2 tRNA(Met), cytoplasmic + 2 tRNA(Tyr), cytoplasmic + 7 tRNA(Ala), cytoplasmic + 7 tRNA(Asn), cytoplasmic + 3 tRNA(Gln), cytoplasmic + 2 tRNA(Gly), cytoplasmic + 13 tRNA(Lys), cytoplasmic + 4 tRNA(Phe), cytoplasmic + 2 tRNA(Pro), cytoplasmic + 3 tRNA(Ser), cytoplasmic + 4 tRNA(Thr), cytoplasmic + 3 tRNA(Asp), cytoplasmic + 5 s_1583 + 3 s_1591 + KLMA 40039 peptide  (cytoplasm)

16979. r_KLMA_40072_peptide_translation
   2531 ATP + 5062 H2O + 2531 GTP + 91 Val-tRNA(Val) + 63 Ile-tRNA(Ile) + 92 Leu-tRNA(Leu) + 7 Trp-tRNA(Trp) + 30 Met-tRNA(Met) + 10 Cys-tRNA(Cys) + 22 His-tRNA(His) + 31 Tyr-tRNA(Tyr) + 70 Ala-tRNA(Ala) + 51 Asn-tRNA(Asn) + 50 Gln-tRNA(Gln) + 58 Gly-tRNA(Gly) + 118 Lys-tRNA(Lys) + 51 Phe-tRNA(Phe) + 61 Pro-tRNA(Pro) + 97 Ser-tRNA(Ser) + 63 Thr-tRNA(Thr) + 92 Asp-tRNA(Asp) + 73 s_0428 + 135 s_0748 => 5062 H+ + 2531 ADP + 5062 phosphate + 2531 GDP + 91 tRNA(Val), cytoplasmic + 63 tRNA(Ile), cytoplasmic + 92 tRNA(Leu), cytoplasmic + 7 tRNA(Trp), cytoplasmic + 30 tRNA(Met), cytoplasmic + 10 tRNA(Cys), cytoplasmic + 22 tRNA(His), cytoplasmic + 31 tRNA(Tyr), cytoplasmic + 70 tRNA(Ala), cytoplasmic + 51 tRNA(Asn), cytoplasmic + 50 tRNA(Gln), cytoplasmic + 58 tRNA(Gly), cytoplasmic + 118 tRNA(Lys), cytoplasmic + 51 tRNA(Phe), cytoplasmic + 61 tRNA(Pro), cytoplasmic + 97 tRNA(Ser), cytoplasmic + 63 tRNA(Thr), cytoplasmic + 92 tRNA(Asp), cytoplasmic + 73 s_1583 + 135 s_1591 + KLMA 40072 peptide  (cytoplasm)

16980. r_KLMA_40080_peptide_translation
   411 ATP + 822 H2O + 411 GTP + 15 Val-tRNA(Val) + 6 Ile-tRNA(Ile) + 13 Leu-tRNA(Leu) + 5 Trp-tRNA(Trp) + 2 Met-tRNA(Met) + Cys-tRNA(Cys) + 6 His-tRNA(His) + 12 Tyr-tRNA(Tyr) + 14 Ala-tRNA(Ala) + 12 Asn-tRNA(Asn) + 11 Gln-tRNA(Gln) + 13 Gly-tRNA(Gly) + 22 Lys-tRNA(Lys) + 4 Phe-tRNA(Phe) + 6 Pro-tRNA(Pro) + 10 Ser-tRNA(Ser) + 9 Thr-tRNA(Thr) + 5 Asp-tRNA(Asp) + 32 s_0428 + 7 s_0748 => 822 H+ + 411 ADP + 822 phosphate + 411 GDP + 15 tRNA(Val), cytoplasmic + 6 tRNA(Ile), cytoplasmic + 13 tRNA(Leu), cytoplasmic + 5 tRNA(Trp), cytoplasmic + 2 tRNA(Met), cytoplasmic + tRNA(Cys), cytoplasmic + 6 tRNA(His), cytoplasmic + 12 tRNA(Tyr), cytoplasmic + 14 tRNA(Ala), cytoplasmic + 12 tRNA(Asn), cytoplasmic + 11 tRNA(Gln), cytoplasmic + 13 tRNA(Gly), cytoplasmic + 22 tRNA(Lys), cytoplasmic + 4 tRNA(Phe), cytoplasmic + 6 tRNA(Pro), cytoplasmic + 10 tRNA(Ser), cytoplasmic + 9 tRNA(Thr), cytoplasmic + 5 tRNA(Asp), cytoplasmic + 32 s_1583 + 7 s_1591 + KLMA 40080 peptide  (cytoplasm)

16981. r_KLMA_40094_peptide_translation
   305 ATP + 610 H2O + 305 GTP + 10 Val-tRNA(Val) + 12 Ile-tRNA(Ile) + 14 Leu-tRNA(Leu) + 2 Trp-tRNA(Trp) + 4 Met-tRNA(Met) + 4 His-tRNA(His) + 6 Tyr-tRNA(Tyr) + 13 Ala-tRNA(Ala) + 6 Asn-tRNA(Asn) + 3 Gln-tRNA(Gln) + 9 Gly-tRNA(Gly) + 15 Lys-tRNA(Lys) + 3 Phe-tRNA(Phe) + 7 Pro-tRNA(Pro) + 15 Ser-tRNA(Ser) + 5 Thr-tRNA(Thr) + 4 Asp-tRNA(Asp) + 13 s_0428 + 7 s_0748 => 610 H+ + 305 ADP + 610 phosphate + 305 GDP + 10 tRNA(Val), cytoplasmic + 12 tRNA(Ile), cytoplasmic + 14 tRNA(Leu), cytoplasmic + 2 tRNA(Trp), cytoplasmic + 4 tRNA(Met), cytoplasmic + 4 tRNA(His), cytoplasmic + 6 tRNA(Tyr), cytoplasmic + 13 tRNA(Ala), cytoplasmic + 6 tRNA(Asn), cytoplasmic + 3 tRNA(Gln), cytoplasmic + 9 tRNA(Gly), cytoplasmic + 15 tRNA(Lys), cytoplasmic + 3 tRNA(Phe), cytoplasmic + 7 tRNA(Pro), cytoplasmic + 15 tRNA(Ser), cytoplasmic + 5 tRNA(Thr), cytoplasmic + 4 tRNA(Asp), cytoplasmic + 13 s_1583 + 7 s_1591 + KLMA 40094 peptide  (cytoplasm)

16982. r_KLMA_40168_peptide_translation
   9831 ATP + 19662 H2O + 9831 GTP + 288 Val-tRNA(Val) + 314 Ile-tRNA(Ile) + 550 Leu-tRNA(Leu) + 59 Trp-tRNA(Trp) + 108 Met-tRNA(Met) + 53 Cys-tRNA(Cys) + 78 His-tRNA(His) + 134 Tyr-tRNA(Tyr) + 264 Ala-tRNA(Ala) + 279 Asn-tRNA(Asn) + 185 Gln-tRNA(Gln) + 198 Gly-tRNA(Gly) + 338 Lys-tRNA(Lys) + 215 Phe-tRNA(Phe) + 161 Pro-tRNA(Pro) + 436 Ser-tRNA(Ser) + 259 Thr-tRNA(Thr) + 349 Asp-tRNA(Asp) + 195 s_0428 + 452 s_0748 => 19662 H+ + 9831 ADP + 19662 phosphate + 9831 GDP + 288 tRNA(Val), cytoplasmic + 314 tRNA(Ile), cytoplasmic + 550 tRNA(Leu), cytoplasmic + 59 tRNA(Trp), cytoplasmic + 108 tRNA(Met), cytoplasmic + 53 tRNA(Cys), cytoplasmic + 78 tRNA(His), cytoplasmic + 134 tRNA(Tyr), cytoplasmic + 264 tRNA(Ala), cytoplasmic + 279 tRNA(Asn), cytoplasmic + 185 tRNA(Gln), cytoplasmic + 198 tRNA(Gly), cytoplasmic + 338 tRNA(Lys), cytoplasmic + 215 tRNA(Phe), cytoplasmic + 161 tRNA(Pro), cytoplasmic + 436 tRNA(Ser), cytoplasmic + 259 tRNA(Thr), cytoplasmic + 349 tRNA(Asp), cytoplasmic + 195 s_1583 + 452 s_1591 + KLMA 40168 peptide  (cytoplasm)

16983. r_KLMA_40189_peptide_translation
   137 ATP + 274 H2O + 137 GTP + 10 Val-tRNA(Val) + 3 Ile-tRNA(Ile) + 6 Leu-tRNA(Leu) + 3 Met-tRNA(Met) + 2 Ala-tRNA(Ala) + Asn-tRNA(Asn) + Gln-tRNA(Gln) + 6 Gly-tRNA(Gly) + 4 Lys-tRNA(Lys) + Phe-tRNA(Phe) + 2 Pro-tRNA(Pro) + 3 Ser-tRNA(Ser) + 7 Thr-tRNA(Thr) + 3 Asp-tRNA(Asp) + 10 s_0428 + 6 s_0748 => 274 H+ + 137 ADP + 274 phosphate + 137 GDP + 10 tRNA(Val), cytoplasmic + 3 tRNA(Ile), cytoplasmic + 6 tRNA(Leu), cytoplasmic + 3 tRNA(Met), cytoplasmic + 2 tRNA(Ala), cytoplasmic + tRNA(Asn), cytoplasmic + tRNA(Gln), cytoplasmic + 6 tRNA(Gly), cytoplasmic + 4 tRNA(Lys), cytoplasmic + tRNA(Phe), cytoplasmic + 2 tRNA(Pro), cytoplasmic + 3 tRNA(Ser), cytoplasmic + 7 tRNA(Thr), cytoplasmic + 3 tRNA(Asp), cytoplasmic + 10 s_1583 + 6 s_1591 + KLMA 40189 peptide  (cytoplasm)

16984. r_KLMA_40228_peptide_translation
   3561 ATP + 7122 H2O + 3561 GTP + 125 Val-tRNA(Val) + 133 Ile-tRNA(Ile) + 236 Leu-tRNA(Leu) + 10 Trp-tRNA(Trp) + 35 Met-tRNA(Met) + 14 Cys-tRNA(Cys) + 30 His-tRNA(His) + 50 Tyr-tRNA(Tyr) + 98 Ala-tRNA(Ala) + 106 Asn-tRNA(Asn) + 61 Gln-tRNA(Gln) + 48 Gly-tRNA(Gly) + 134 Lys-tRNA(Lys) + 94 Phe-tRNA(Phe) + 47 Pro-tRNA(Pro) + 180 Ser-tRNA(Ser) + 113 Thr-tRNA(Thr) + 95 Asp-tRNA(Asp) + 57 s_0428 + 114 s_0748 => 7122 H+ + 3561 ADP + 7122 phosphate + 3561 GDP + 125 tRNA(Val), cytoplasmic + 133 tRNA(Ile), cytoplasmic + 236 tRNA(Leu), cytoplasmic + 10 tRNA(Trp), cytoplasmic + 35 tRNA(Met), cytoplasmic + 14 tRNA(Cys), cytoplasmic + 30 tRNA(His), cytoplasmic + 50 tRNA(Tyr), cytoplasmic + 98 tRNA(Ala), cytoplasmic + 106 tRNA(Asn), cytoplasmic + 61 tRNA(Gln), cytoplasmic + 48 tRNA(Gly), cytoplasmic + 134 tRNA(Lys), cytoplasmic + 94 tRNA(Phe), cytoplasmic + 47 tRNA(Pro), cytoplasmic + 180 tRNA(Ser), cytoplasmic + 113 tRNA(Thr), cytoplasmic + 95 tRNA(Asp), cytoplasmic + 57 s_1583 + 114 s_1591 + KLMA 40228 peptide  (cytoplasm)

16985. r_KLMA_40243_peptide_translation
   589 ATP + 1178 H2O + 589 GTP + 18 Val-tRNA(Val) + 19 Ile-tRNA(Ile) + 23 Leu-tRNA(Leu) + Trp-tRNA(Trp) + 6 Met-tRNA(Met) + Cys-tRNA(Cys) + 7 His-tRNA(His) + 8 Tyr-tRNA(Tyr) + 9 Ala-tRNA(Ala) + 21 Asn-tRNA(Asn) + 11 Gln-tRNA(Gln) + 14 Gly-tRNA(Gly) + 33 Lys-tRNA(Lys) + 20 Phe-tRNA(Phe) + 13 Pro-tRNA(Pro) + 8 Ser-tRNA(Ser) + 16 Thr-tRNA(Thr) + 13 Asp-tRNA(Asp) + 23 s_0428 + 30 s_0748 => 1178 H+ + 589 ADP + 1178 phosphate + 589 GDP + 18 tRNA(Val), cytoplasmic + 19 tRNA(Ile), cytoplasmic + 23 tRNA(Leu), cytoplasmic + tRNA(Trp), cytoplasmic + 6 tRNA(Met), cytoplasmic + tRNA(Cys), cytoplasmic + 7 tRNA(His), cytoplasmic + 8 tRNA(Tyr), cytoplasmic + 9 tRNA(Ala), cytoplasmic + 21 tRNA(Asn), cytoplasmic + 11 tRNA(Gln), cytoplasmic + 14 tRNA(Gly), cytoplasmic + 33 tRNA(Lys), cytoplasmic + 20 tRNA(Phe), cytoplasmic + 13 tRNA(Pro), cytoplasmic + 8 tRNA(Ser), cytoplasmic + 16 tRNA(Thr), cytoplasmic + 13 tRNA(Asp), cytoplasmic + 23 s_1583 + 30 s_1591 + KLMA 40243 peptide  (cytoplasm)

16986. r_KLMA_40251_peptide_translation
   777 ATP + 1554 H2O + 777 GTP + 33 Val-tRNA(Val) + 21 Ile-tRNA(Ile) + 40 Leu-tRNA(Leu) + 2 Trp-tRNA(Trp) + 4 Met-tRNA(Met) + 6 His-tRNA(His) + 7 Tyr-tRNA(Tyr) + 22 Ala-tRNA(Ala) + 21 Asn-tRNA(Asn) + 14 Gln-tRNA(Gln) + 10 Gly-tRNA(Gly) + 52 Lys-tRNA(Lys) + 11 Phe-tRNA(Phe) + 14 Pro-tRNA(Pro) + 41 Ser-tRNA(Ser) + 27 Thr-tRNA(Thr) + 24 Asp-tRNA(Asp) + 9 s_0428 + 30 s_0748 => 1554 H+ + 777 ADP + 1554 phosphate + 777 GDP + 33 tRNA(Val), cytoplasmic + 21 tRNA(Ile), cytoplasmic + 40 tRNA(Leu), cytoplasmic + 2 tRNA(Trp), cytoplasmic + 4 tRNA(Met), cytoplasmic + 6 tRNA(His), cytoplasmic + 7 tRNA(Tyr), cytoplasmic + 22 tRNA(Ala), cytoplasmic + 21 tRNA(Asn), cytoplasmic + 14 tRNA(Gln), cytoplasmic + 10 tRNA(Gly), cytoplasmic + 52 tRNA(Lys), cytoplasmic + 11 tRNA(Phe), cytoplasmic + 14 tRNA(Pro), cytoplasmic + 41 tRNA(Ser), cytoplasmic + 27 tRNA(Thr), cytoplasmic + 24 tRNA(Asp), cytoplasmic + 9 s_1583 + 30 s_1591 + KLMA 40251 peptide  (cytoplasm)

16987. r_KLMA_40274_peptide_translation
   2949 ATP + 5898 H2O + 2949 GTP + 84 Val-tRNA(Val) + 93 Ile-tRNA(Ile) + 133 Leu-tRNA(Leu) + 13 Trp-tRNA(Trp) + 31 Met-tRNA(Met) + 5 Cys-tRNA(Cys) + 36 His-tRNA(His) + 57 Tyr-tRNA(Tyr) + 79 Ala-tRNA(Ala) + 73 Asn-tRNA(Asn) + 62 Gln-tRNA(Gln) + 84 Gly-tRNA(Gly) + 123 Lys-tRNA(Lys) + 77 Phe-tRNA(Phe) + 75 Pro-tRNA(Pro) + 121 Ser-tRNA(Ser) + 55 Thr-tRNA(Thr) + 85 Asp-tRNA(Asp) + 74 s_0428 + 114 s_0748 => 5898 H+ + 2949 ADP + 5898 phosphate + 2949 GDP + 84 tRNA(Val), cytoplasmic + 93 tRNA(Ile), cytoplasmic + 133 tRNA(Leu), cytoplasmic + 13 tRNA(Trp), cytoplasmic + 31 tRNA(Met), cytoplasmic + 5 tRNA(Cys), cytoplasmic + 36 tRNA(His), cytoplasmic + 57 tRNA(Tyr), cytoplasmic + 79 tRNA(Ala), cytoplasmic + 73 tRNA(Asn), cytoplasmic + 62 tRNA(Gln), cytoplasmic + 84 tRNA(Gly), cytoplasmic + 123 tRNA(Lys), cytoplasmic + 77 tRNA(Phe), cytoplasmic + 75 tRNA(Pro), cytoplasmic + 121 tRNA(Ser), cytoplasmic + 55 tRNA(Thr), cytoplasmic + 85 tRNA(Asp), cytoplasmic + 74 s_1583 + 114 s_1591 + KLMA 40274 peptide  (cytoplasm)

16988. r_KLMA_40302_peptide_translation
   1605 ATP + 3210 H2O + 1605 GTP + 46 Val-tRNA(Val) + 53 Ile-tRNA(Ile) + 65 Leu-tRNA(Leu) + 14 Trp-tRNA(Trp) + 12 Met-tRNA(Met) + 5 Cys-tRNA(Cys) + 21 His-tRNA(His) + 21 Tyr-tRNA(Tyr) + 45 Ala-tRNA(Ala) + 38 Asn-tRNA(Asn) + 16 Gln-tRNA(Gln) + 40 Gly-tRNA(Gly) + 63 Lys-tRNA(Lys) + 23 Phe-tRNA(Phe) + 51 Pro-tRNA(Pro) + 64 Ser-tRNA(Ser) + 40 Thr-tRNA(Thr) + 60 Asp-tRNA(Asp) + 42 s_0428 + 83 s_0748 => 3210 H+ + 1605 ADP + 3210 phosphate + 1605 GDP + 46 tRNA(Val), cytoplasmic + 53 tRNA(Ile), cytoplasmic + 65 tRNA(Leu), cytoplasmic + 14 tRNA(Trp), cytoplasmic + 12 tRNA(Met), cytoplasmic + 5 tRNA(Cys), cytoplasmic + 21 tRNA(His), cytoplasmic + 21 tRNA(Tyr), cytoplasmic + 45 tRNA(Ala), cytoplasmic + 38 tRNA(Asn), cytoplasmic + 16 tRNA(Gln), cytoplasmic + 40 tRNA(Gly), cytoplasmic + 63 tRNA(Lys), cytoplasmic + 23 tRNA(Phe), cytoplasmic + 51 tRNA(Pro), cytoplasmic + 64 tRNA(Ser), cytoplasmic + 40 tRNA(Thr), cytoplasmic + 60 tRNA(Asp), cytoplasmic + 42 s_1583 + 83 s_1591 + KLMA 40302 peptide  (cytoplasm)

16989. r_KLMA_40328_peptide_translation
   2433 ATP + 4866 H2O + 2433 GTP + 70 Val-tRNA(Val) + 89 Ile-tRNA(Ile) + 137 Leu-tRNA(Leu) + 7 Trp-tRNA(Trp) + 21 Met-tRNA(Met) + 15 Cys-tRNA(Cys) + 18 His-tRNA(His) + 31 Tyr-tRNA(Tyr) + 91 Ala-tRNA(Ala) + 61 Asn-tRNA(Asn) + 41 Gln-tRNA(Gln) + 48 Gly-tRNA(Gly) + 96 Lys-tRNA(Lys) + 47 Phe-tRNA(Phe) + 52 Pro-tRNA(Pro) + 111 Ser-tRNA(Ser) + 68 Thr-tRNA(Thr) + 70 Asp-tRNA(Asp) + 51 s_0428 + 92 s_0748 => 4866 H+ + 2433 ADP + 4866 phosphate + 2433 GDP + 70 tRNA(Val), cytoplasmic + 89 tRNA(Ile), cytoplasmic + 137 tRNA(Leu), cytoplasmic + 7 tRNA(Trp), cytoplasmic + 21 tRNA(Met), cytoplasmic + 15 tRNA(Cys), cytoplasmic + 18 tRNA(His), cytoplasmic + 31 tRNA(Tyr), cytoplasmic + 91 tRNA(Ala), cytoplasmic + 61 tRNA(Asn), cytoplasmic + 41 tRNA(Gln), cytoplasmic + 48 tRNA(Gly), cytoplasmic + 96 tRNA(Lys), cytoplasmic + 47 tRNA(Phe), cytoplasmic + 52 tRNA(Pro), cytoplasmic + 111 tRNA(Ser), cytoplasmic + 68 tRNA(Thr), cytoplasmic + 70 tRNA(Asp), cytoplasmic + 51 s_1583 + 92 s_1591 + KLMA 40328 peptide  (cytoplasm)

16990. r_KLMA_40369_peptide_translation
   825 ATP + 1650 H2O + 825 GTP + 30 Val-tRNA(Val) + 24 Ile-tRNA(Ile) + 39 Leu-tRNA(Leu) + 7 Trp-tRNA(Trp) + 7 Met-tRNA(Met) + 5 Cys-tRNA(Cys) + 15 His-tRNA(His) + 10 Tyr-tRNA(Tyr) + 14 Ala-tRNA(Ala) + 20 Asn-tRNA(Asn) + 13 Gln-tRNA(Gln) + 26 Gly-tRNA(Gly) + 41 Lys-tRNA(Lys) + 14 Phe-tRNA(Phe) + 9 Pro-tRNA(Pro) + 30 Ser-tRNA(Ser) + 17 Thr-tRNA(Thr) + 27 Asp-tRNA(Asp) + 20 s_0428 + 44 s_0748 => 1650 H+ + 825 ADP + 1650 phosphate + 825 GDP + 30 tRNA(Val), cytoplasmic + 24 tRNA(Ile), cytoplasmic + 39 tRNA(Leu), cytoplasmic + 7 tRNA(Trp), cytoplasmic + 7 tRNA(Met), cytoplasmic + 5 tRNA(Cys), cytoplasmic + 15 tRNA(His), cytoplasmic + 10 tRNA(Tyr), cytoplasmic + 14 tRNA(Ala), cytoplasmic + 20 tRNA(Asn), cytoplasmic + 13 tRNA(Gln), cytoplasmic + 26 tRNA(Gly), cytoplasmic + 41 tRNA(Lys), cytoplasmic + 14 tRNA(Phe), cytoplasmic + 9 tRNA(Pro), cytoplasmic + 30 tRNA(Ser), cytoplasmic + 17 tRNA(Thr), cytoplasmic + 27 tRNA(Asp), cytoplasmic + 20 s_1583 + 44 s_1591 + KLMA 40369 peptide  (cytoplasm)